# De Novo Triacylglycerol Biosynthesis TG(20:0/i-24:0/i-21:0) (SMP0160093, PW161762)

Organism: Bos taurus
Category: Metabolite Pathway / Metabolic
Propagated by homology from SMP0034415

## Description
A triglyceride (TG, triacylglycerol, TAG, or triacylglyceride) is an ester derived from glycerol and three fatty acids. Triglycerides are the main constituents of body fat in humans and other animals, as well as vegetable fat. They are also present in the blood to enable the bidirectional transference of adipose fat and blood glucose from the liver, and are a major component of human skin oils. (Wikipedia) De novo biosynthesis of triglycerides is also known as the phosphatidic acid pathway, and it is mainly associated with the liver and adipose tissue. All membrane-localized enzymes are coloured dark green in the image. First, dihydroxyacetone phosphate (or glycerone phosphate) from glycolysis is used by the cytosolic enzyme glycerol-3-phosphate dehydrogenase [NAD(+)] to synthesize sn-glycerol 3-phosphate. Second, the mitochondrial outer membrane enzyme glycerol-3-phosphate acyltransferase esterifies an acyl-group to the sn-1 position of sn-glycerol 3-phosphate to form 1-acyl-sn-glycerol 3-phosphate (lysophosphatidic acid or LPA). The next three steps are localized to the endoplasmic reticulum membrane. The enzyme 1-acyl-sn-glycerol-3-phosphate acyltransferase converts LPA into phosphatidic acid (1,2-diacyl-sn-glycerol 3-phosphate) by esterifying an acyl-group to the sn-2 position of the glycerol backbone. Next, magnesium-dependent phosphatidate phosphatase catalyzes the conversion of phosphatidic acid into diacylglycerol. Last, the enzyme diacylglycerol O-acyltransferase synthesizes triacylglycerol from diacylglycerol and a fatty acyl-CoA.

## Reactions among these elements
1. Dihydroxyacetone phosphate + NADH => Glycerol 3-phosphate + NAD; catalysed by Glycerol-3-phosphate dehydrogenase [NAD(+)], cytoplasmic (GPD1)
2. Eicosanoyl-CoA + Glycerol 3-phosphate => Coenzyme A + LysoPA(20:0/0:0); catalysed by Glycerol-3-phosphate acyltransferase (GNPAT)
3. LysoPA(20:0/0:0) + Isotetracosanoyl-CoA => Coenzyme A + PA(20:0/i-24:0); catalysed by 1-Acyl-sn-glycerol-3-phosphate acyltransferase (AGPAT1)
4. PA(20:0/i-24:0) + Water => DG(20:0/i-24:0/0:0) + Phosphate; catalysed by Phosphatidate phosphatase
5. DG(20:0/i-24:0/0:0) + Isoheneicosanoyl-CoA => TG(20:0/i-24:0/i-21:0) + Coenzyme A; catalysed by Diacylglycerol O-acyltransferase

## Proteins
Glycerol-3-phosphate dehydrogenase [NAD(+)], cytoplasmic (GPD1, Q5EA88)

## Metabolites
Coenzyme A; DG(20:0/i-24:0/0:0); Dihydroxyacetone phosphate; Eicosanoyl-CoA; Glycerol 3-phosphate; Hydrogen Ion; Isoheneicosanoyl-CoA; Isotetracosanoyl-CoA; LysoPA(20:0/0:0); NAD; NADH; PA(20:0/i-24:0); Phosphate; TG(20:0/i-24:0/i-21:0); Water

## References
PMID 16305752, PMID 16276094, PMID 11860120, PMID 19393038, PMID 11827942, PMID 12077321